Fatty Acid Metabolism in an organism or community that the file does not name
Subsystem of SRR9222326.asm1 (Gibbons-Lab/2021_microbiome_course_data), a genome-scale metabolic model of an organism or community that the file does not name. It holds 44 reactions and 12 genes.
The model file names no subsystems; reactions are grouped by the subsystem or pathway that their identifiers have in BiGG, VMH, KEGG or MetaCyc, so a group may be only a fragment of its pathway.

- 2 trans 4 cis decadienoyl CoA + H+ + Nicotinamide adenine dinucleotide phosphate - reduced → Trans-Dec-2-enoyl-CoA + Nicotinamide adenine dinucleotide phosphate in the cytosol. 2 4 dienoyl CoA reductase, encoded by k141_161_98.
- H2O + Linoleic coenzyme A → Coenzyme A + H+ + Linoleic acid (all cis C18:2) n-6 in the cytosol. Linoleoyl-CoA hydrolase (18:2(9Z,12Z)) (EC 3.1.2.2), no gene assigned. Rhea 40143, 40144; KEGG R08177; MetaNetX MNXR99136.
- ATP + Coenzyme A + Tetradecenoate (n-C14:1) → AMP + Diphosphate + Tetradecenoyl-CoA (n-C14:1CoA) in the cytosol. Fatty acid  CoA ligase  tetradecenoate (EC 6.2.1.3), encoded by k141_113_108 or k141_113_64 or k141_124_100 or k141_28_20. MetaNetX MNXR99148.
- ATP + Coenzyme A + Hexanoate (n-C6:0) → AMP + Hexanoyl-CoA (n-C6:0CoA) + Diphosphate in the cytosol. Fatty acid  CoA ligase  hexanoate, encoded by k141_28_20.
- ATP [cytosol] + Coenzyme A [cytosol] + H+ [periplasm] + Heptanoate [periplasm] → AMP [cytosol] + H+ [cytosol] + Heptanoyl-COA [cytosol] + Diphosphate [cytosol]. Fatty acid  CoA ligase  heptanoate transport via vectoral Co A coupling, encoded by k141_112_204 or k141_28_20.
- Flavin adenine dinucleotide oxidized + Heptanoyl-COA + 2 H+ ⇌ Flavin adenine dinucleotide reduced + Hep 2 enoyl CoA in the cytosol. Acyl CoA dehydrogenase  heptanoyl CoA, no gene assigned.
- H2O + Heptanoyl-COA → Coenzyme A + H+ + Heptanoate in the cytosol. Fatty acid CoA thioesterase  heptanoate, no gene assigned.
- ATP + Coenzyme A + Heptanoate → AMP + Heptanoyl-COA + Diphosphate in the cytosol. Acyl-CoA synthetase (7:0), encoded by k141_124_100 or k141_28_20.
- ATP [cytosol] + Coenzyme A [cytosol] + H+ [periplasm] + 10 Phenyldecanoic acid [periplasm] → AMP [cytosol] + H+ [cytosol] + Phenyl Decanoyl CoA Phe C100CoA [cytosol] + Diphosphate [cytosol]. Fatty acid  CoA ligase  Phenyl decanoate transport via vectoral Co A coupling, encoded by k141_112_204 or k141_28_20.
- Flavin adenine dinucleotide oxidized + Phenyl Decanoyl CoA Phe C100CoA + 2 H+ ⇌ Flavin adenine dinucleotide reduced + Phenyl deca 2 enoyl CoA in the cytosol. Acyl CoA dehydrogenase  Phenyldecanoyl CoA, encoded by k141_172_33.
- ATP [cytosol] + Coenzyme A [cytosol] + H+ [periplasm] + 5 phenylvaleric acid [periplasm] → AMP [cytosol] + H+ [cytosol] + Diphosphate [cytosol] + Phenyl Pentanoyl CoA Phe C50CoA [cytosol]. Fatty acid  CoA ligase  Phenyl pentanoate transport via vectoral Co A coupling, encoded by k141_112_204 or k141_28_20.
- Flavin adenine dinucleotide oxidized + Phenyl Pentanoyl CoA Phe C50CoA + 2 H+ ⇌ Flavin adenine dinucleotide reduced + Phenyl pent 2 enoyl CoA in the cytosol. Acyl CoA dehydrogenase  Phenylpentanoyl CoA, encoded by k141_172_33.
- H2O + Phenyl pent 2 enoyl CoA ⇌ 3 Hydroxyphenylpentanoyl CoA in the cytosol. 3 hydroxyacyl CoA dehydratase  3 hydroxyphenylpentanoyl CoA, encoded by k141_177_19.
- 3 Hydroxyphenylpentanoyl CoA + Nicotinamide adenine dinucleotide → 3 Oxophenylpentanoyl CoA + H+ + Nicotinamide adenine dinucleotide - reduced in the cytosol. 3 hydroxyacyl CoA dehydrogenase  3 oxophenypentanoyl CoA, no gene assigned.
- 3 Oxophenylpentanoyl CoA + Coenzyme A → Acetyl-CoA + 3 Phenyl propionyl CoA Phe C30 CoA in the cytosol. Acetyl CoA C acyltransferase  3 oxophenylpentaoyl CoA, no gene assigned.
- Flavin adenine dinucleotide oxidized + 3 Phenyl propionyl CoA Phe C30 CoA + 2 H+ ⇌ Cinnamoyl CoA + Flavin adenine dinucleotide reduced in the cytosol. Acyl CoA dehydrogenase  Phenylpropionyl CoA, encoded by k141_172_33.
- Cinnamoyl CoA + H2O → Trans-Cinnamate + Coenzyme A + H+ in the cytosol. Cinnamoyl CoA Hydrolase, no gene assigned.
- ATP [cytosol] + Coenzyme A [cytosol] + H+ [periplasm] + 6 Phenylhexanoic acid [periplasm] → AMP [cytosol] + H+ [cytosol] + Phenyl Hexanoyl CoA Phe C160CoA [cytosol] + Diphosphate [cytosol]. Fatty acid  CoA ligase  Phenyl hexanoate transport via vectoral Co A coupling, encoded by k141_112_204 or k141_28_20.
- Flavin adenine dinucleotide oxidized + Phenyl Hexanoyl CoA Phe C160CoA + 2 H+ ⇌ Flavin adenine dinucleotide reduced + Phenyl hexa 2 enoyl CoA in the cytosol. Acyl CoA dehydrogenase  Phenylhexanoyl CoA, encoded by k141_172_33.
- H2O + Phenyl hexa 2 enoyl CoA ⇌ 3 Hydroxyphenylhexanoyl CoA in the cytosol. 3 hydroxyacyl CoA dehydratase  3 hydroxyphenylhexanoyl CoA, encoded by k141_177_19.
- 3 Hydroxyphenylhexanoyl CoA + Nicotinamide adenine dinucleotide → 3 Oxophenylhexanoyl CoA + H+ + Nicotinamide adenine dinucleotide - reduced in the cytosol. 3 hydroxyacyl CoA dehydrogenase  3 oxophenyhexanoyl CoA, no gene assigned.
- 3 Oxophenylhexanoyl CoA + Coenzyme A → Acetyl-CoA + 4 Phenyl butyryl CoA Phe C4CoA in the cytosol. Acetyl CoA C acyltransferase  3 oxophenylhexanoyl CoA, no gene assigned.
- Flavin adenine dinucleotide oxidized + 4 Phenyl butyryl CoA Phe C4CoA + 2 H+ ⇌ Flavin adenine dinucleotide reduced + 4 Phenyl but 2 enoyl CoA in the cytosol. Acyl CoA dehydrogenase  Phenylbutyryl CoA, encoded by k141_172_33.
- H2O + 4 Phenyl but 2 enoyl CoA ⇌ 3 Hydroxyphenylbutanoyl CoA in the cytosol. 3 hydroxyacyl CoA dehydratase  3 hydroxyphenylbutyryl CoA, encoded by k141_177_19.
- 3 Hydroxyphenylbutanoyl CoA + Nicotinamide adenine dinucleotide → 3 Oxophenylbutanoyl CoA + H+ + Nicotinamide adenine dinucleotide - reduced in the cytosol. 3 hydroxyacyl CoA dehydrogenase  3 oxophenybutyryl CoA, no gene assigned.
- 3 Oxophenylbutanoyl CoA + Coenzyme A → Acetyl-CoA + Phenylacetyl-CoA in the cytosol. Acetyl CoA C acyltransferase  3 oxophenylbutyryl CoA, no gene assigned.
- ATP [cytosol] + Coenzyme A [cytosol] + H+ [periplasm] + 7 Phenylheptanoic acid [periplasm] → AMP [cytosol] + H+ [cytosol] + Phenyl Heptanoyl CoA Phe C70CoA [cytosol] + Diphosphate [cytosol]. Fatty acid  CoA ligase  Phenyl heptanoate transport via vectoral Co A coupling, encoded by k141_112_204 or k141_28_20.
- Flavin adenine dinucleotide oxidized + Phenyl Heptanoyl CoA Phe C70CoA + 2 H+ ⇌ Flavin adenine dinucleotide reduced + Phenyl hepta 2 enoyl CoA in the cytosol. Acyl CoA dehydrogenase  Phenylheptanoyl CoA, encoded by k141_172_33.
- ATP [cytosol] + Coenzyme A [cytosol] + H+ [periplasm] + 8 Phenyloctanoic acid [periplasm] → AMP [cytosol] + H+ [cytosol] + Phenyl Octanoyl CoA Phe C80CoA [cytosol] + Diphosphate [cytosol]. Fatty acid  CoA ligase  Phenyl octanoate transport via vectoral Co A coupling, encoded by k141_112_204 or k141_28_20.
- Flavin adenine dinucleotide oxidized + Phenyl Octanoyl CoA Phe C80CoA + 2 H+ ⇌ Flavin adenine dinucleotide reduced + Phenyl octa 2 enoyl CoA in the cytosol. Acyl CoA dehydrogenase  Phenyloctanoyl CoA, encoded by k141_172_33.
- ATP [cytosol] + Coenzyme A [cytosol] + H+ [periplasm] + 9 Phenylnonanoic acid [periplasm] → AMP [cytosol] + H+ [cytosol] + Phenyl nonanoyl CoA Phe C90CoA [cytosol] + Diphosphate [cytosol]. Fatty acid  CoA ligase  Phenyl nonanoate transport via vectoral Co A coupling, encoded by k141_112_204 or k141_28_20.
- Flavin adenine dinucleotide oxidized + Phenyl nonanoyl CoA Phe C90CoA + 2 H+ ⇌ Flavin adenine dinucleotide reduced + Phenyl nona 2 enoyl CoA in the cytosol. Acyl CoA dehydrogenase  Phenylnonanoyl CoA, encoded by k141_172_33.
- ATP + 8 Coenzyme A + 6 Flavin adenine dinucleotide oxidized + 7 H2O + Hexadecenoate (n-C16:1) + 7 Nicotinamide adenine dinucleotide → 8 Acetyl-CoA + AMP + 6 Flavin adenine dinucleotide reduced + 7 H+ + 7 Nicotinamide adenine dinucleotide - reduced + Diphosphate in the cytosol. FAO11, no gene assigned. MetaNetX MNXR99247.
- Decanoate (n-C10:0) + 3 H+ + Malonyl CoA + 2 Nicotinamide adenine dinucleotide phosphate - reduced → CO2 + Coenzyme A + Dodecanoate (n-C12:0) + H2O + 2 Nicotinamide adenine dinucleotide phosphate in the cytosol. Fatty acid synthase  n C120 (EC 2.3.1.85), no gene assigned. MetaNetX MNXR99386.
- Dodecanoate (n-C12:0) + 3 H+ + Malonyl CoA + 2 Nicotinamide adenine dinucleotide phosphate - reduced → CO2 + Coenzyme A + H2O + 2 Nicotinamide adenine dinucleotide phosphate + Tetradecanoate (n-C14:0) in the cytosol. Fatty acid synthase  n C140 (EC 2.3.1.85), encoded by k141_68_4. MetaNetX MNXR99390.
- ATP + 7 Coenzyme A + 6 Flavin adenine dinucleotide oxidized + 6 H2O + 6 Nicotinamide adenine dinucleotide + Tetradecanoate (n-C14:0) → 7 Acetyl-CoA + AMP + 6 Flavin adenine dinucleotide reduced + 6 H+ + 6 Nicotinamide adenine dinucleotide - reduced + Diphosphate in the cytosol. Fatty acid oxidation (tetradecanoate), no gene assigned. MetaNetX MNXR99245.
- ATP + Coenzyme A + Dodecanoate (n-C12:0) → AMP + Dodecanoyl-CoA (n-C12:0CoA) + Diphosphate in the cytosol. Long-Chain-Fatty-Acid Coenzyme A Ligase, encoded by k141_113_108 or k141_113_64 or k141_124_100 or k141_28_20.
- H2O + Vaccenyl coenzyme A → Coenzyme A + H+ + Vaccenic acid in the cytosol. Palmitoyl Coenzyme A Hydrolase, no gene assigned.
- H+ + Malonyl CoA → Acetyl-CoA + CO2 in the cytosol. Malonyl-CoA Decarboxylase cytoplasmic (EC 4.1.1.9), encoded by k141_37_24 and k141_83_10 and k141_83_9. Rhea 18781, 18782; KEGG R00233; MetaNetX MNXR101412.
- H2O + Phosphatidylethanolamine (dihexadecanoyl, n-C16:0) → 2-Acyl-sn-glycero-3-phosphoethanolamine (n-C16:0) + H+ + Hexadecanoate (n-C16:0) in the cytosol. PLIPA1E160 (EC 3.1.1.32), no gene assigned. MetaNetX MNXR102977.
- ATP + 8 Coenzyme A + 7 Flavin adenine dinucleotide oxidized + 7 H2O + Hexadecanoate (n-C16:0) + 7 Nicotinamide adenine dinucleotide → 8 Acetyl-CoA + AMP + 7 Flavin adenine dinucleotide reduced + 7 H+ + 7 Nicotinamide adenine dinucleotide - reduced + Diphosphate in the cytosol. Fatty acid oxidation (n-C16:0), no gene assigned. MetaNetX MNXR99257.
- H2O + Phosphatidylethanolamine (dioctadecanoyl, n-C18:0) → 2-Acyl-sn-glycero-3-phosphoethanolamine (n-C18:0) + H+ + Octadecanoate (n-C18:0) in the cytosol. PLIPA1E180 (EC 3.1.1.32), no gene assigned. MetaNetX MNXR102979.
- H2O + Pentanoyl-CoA → Coenzyme A + H+ + Pentanoate in the cytosol. Fatty acid CoA thioesterase  pentanoate, no gene assigned.
- ATP + Coenzyme A + Pentanoate → AMP + Diphosphate + Pentanoyl-CoA in the cytosol. Fatty acid  CoA ligase  pentanoate, encoded by k141_28_20.

Genes: k141_161_98, k141_172_33, k141_177_19, k141_113_108, k141_113_64, k141_124_100, k141_28_20, k141_112_204, k141_68_4, k141_37_24, k141_83_10, k141_83_9